Cardiolipin Biosynthesis CL(15:1(9Z)/15:1(11Z)/18:0/20:1(13Z)) (PW012173)

Organism: Saccharomyces cerevisiae S288C
Source: YMDB

Proteins:
Probable 1-acyl-sn-glycerol-3-phosphate acyltransferase (SLC1, YDL052C, P33333); Glycerol-3-phosphate O-acyltransferase 1 (GPT1, YBL011W, P32784); Glycerol-3-phosphate O-acyltransferase 2 (GPT2, YKR067W, P36148); Lysophospholipid acyltransferase (ALE1, YOR175C, Q08548); CDP-diacylglycerol--glycerol-3-phosphate 3-phosphatidyltransferase (PGS1, YCL004W, P25578); Phosphatidate cytidylyltransferase (CDS1, YBR029C, P38221); Cardiolipin synthase (CRD1, YDL142C, Q07560); Lipase 5 (TGL5, YOR081C, Q12043); Lipase 4 (TGL4, YKR089C, P36165); Phosphatidylglycerophosphatase GEP4, mitochondrial (GEP4, YHR100C, P38812); Taz1p (N1NWI7); Cld1p (N1P9W4); Mitochondrial distribution and morphology protein 35 (MDM35, YKL053C-A, O60200); Mitochondrial distribution and morphology protein 10 (MDM10, YAL010C, P18409); Maintenance of mitochondrial morphology protein 1 (MMM1, YLL006W, P41800); Mitochondrial distribution and morphology protein 34 (MDM34, YGL219C, P53083); Phosphatidate cytidylyltransferase, mitochondrial (TAM41, YGR046W, P53230); Protein UPS1, mitochondrial (UPS1, YLR193C, Q05776); Lysophosphatidic acid:oleoyl-CoA acyltransferase 1 (LOA1, YPR139C, Q06508); Mitochondrial distribution and morphology protein 12 (MDM12, YOL009C, Q92328)

Metabolites:
Coenzyme A; Glycerol 3-phosphate; Pyrophosphate; LPA(16:0/0:0); Cytidine triphosphate; Palmityl-CoA; Dihydroxyacetone phosphate; Cytidine monophosphate; NADPH; NADP; hexadec-2-enoyl-CoA; palmitoyl-CoA; hydron; water; phosphate; PA(16:0/16:1(9Z)); CL(15:1(9Z)/15:1(11Z)/18:0/20:1(13Z)); 1-MLCL(0:0/16:0/16:0/16:0); 2-MLCL(16:0/16:0/16:0/0:0); CDP-DG(15:1(9Z)/15:1(11Z)); CDP-DG(18:0/20:1(13Z)); PA(15:1(9Z)/15:1(11Z)); PGP(15:1(9Z)/15:1(11Z)); PG(15:1(9Z)/15:1(11Z)); Glycerone phosphate

Reactions of these enzymes among the pathway's metabolites:
1. PA(15:1(9Z)/15:1(11Z)) + Hydrogen Ion + Cytidine triphosphate => Pyrophosphate + CDP-DG(15:1(9Z)/15:1(11Z)); enzyme: Phosphatidate cytidylyltransferase (CDS1), Phosphatidate cytidylyltransferase, mitochondrial (TAM41)
2. CDP-DG(15:1(9Z)/15:1(11Z)) + Glycerol 3-phosphate => PGP(15:1(9Z)/15:1(11Z)) + Hydrogen Ion + Cytidine monophosphate; enzyme: CDP-diacylglycerol--glycerol-3-phosphate 3-phosphatidyltransferase (PGS1)
3. PGP(15:1(9Z)/15:1(11Z)) + Water => Phosphate + PG(15:1(9Z)/15:1(11Z)); enzyme: Phosphatidylglycerophosphatase GEP4, mitochondrial (GEP4)
4. PG(15:1(9Z)/15:1(11Z)) + CDP-DG(18:0/20:1(13Z)) => Cytidine monophosphate + Hydrogen Ion + CL(15:1(9Z)/15:1(11Z)/18:0/20:1(13Z)); enzyme: Cardiolipin synthase (CRD1)
5. CL(15:1(9Z)/15:1(11Z)/18:0/20:1(13Z)) => 1-MLCL(0:0/16:0/16:0/16:0); enzyme: Cld1p (N1P9W4)
6. 2-MLCL(16:0/16:0/16:0/0:0) => CL(15:1(9Z)/15:1(11Z)/18:0/20:1(13Z)); enzyme: Taz1p (N1NWI7)